One subsystem of AGORA2 Salmonella enterica subsp enterica serovar Enteritidis str 596866 70, a genome-scale metabolic model of Salmonella enterica subsp enterica serovar Enteritidis str 596866 70, version 2.01: 205 reactions and 102 genes.

- ATP + Water => ADP + proton + hydrogenphosphate in the cytosol. Demand for ATP, Cytosolic, no gene assigned.
- => DNA replication in the cytosol. DNA replication, encoded by SEEE6670_RS37505 and SEEE6670_RS24515 and unknown gene and SEEE6670_RS34415 and SEEE6670_RS24035 and SEEE6670_RS44935 and SEEE6670_RS30995 and unknown gene and SEEE6670_RS25730 and SEEE6670_RS37060 and SEEE6670_RS37520 and SEEE6670_RS30960 and unknown gene and SEEE6670_RS37690 and unknown genes and SEEE6670_RS32550 and unknown gene and SEEE6670_RS44185 and SEEE6670_RS37510 and SEEE6670_RS31135 and unknown gene and SEEE6670_RS29530.
- => Protein biosynthesis in the cytosol. Protein biosynthesis, encoded by SEEE6670_RS28875 and unknown gene and SEEE6670_RS25925 and SEEE6670_RS39445 and SEEE6670_RS31575 and SEEE6670_RS26005 and SEEE6670_RS39455 and SEEE6670_RS25850 and SEEE6670_RS32870 and SEEE6670_RS28880 and SEEE6670_RS25905 and SEEE6670_RS31785 and SEEE6670_RS28570 and SEEE6670_RS25865 and SEEE6670_RS25950 and (SEEE6670_RS45010 or SEEE6670_RS0123175) and SEEE6670_RS25880 and SEEE6670_RS33465 and SEEE6670_RS24990 and unknown gene and SEEE6670_RS27415 and SEEE6670_RS25935 and SEEE6670_RS35095 and SEEE6670_RS40335 and SEEE6670_RS0123490 and SEEE6670_RS39450 and SEEE6670_RS25845 and SEEE6670_RS27420 and SEEE6670_RS44175 and SEEE6670_RS25855 and SEEE6670_RS30285 and SEEE6670_RS31580 and SEEE6670_RS35115 and unknown gene and SEEE6670_RS34365 and SEEE6670_RS25860 and SEEE6670_RS25840 and SEEE6670_RS40320 and SEEE6670_RS25870 and SEEE6670_RS35110 and SEEE6670_RS25895 and SEEE6670_RS41560 and SEEE6670_RS37665 and SEEE6670_RS40570 and SEEE6670_RS25955 and SEEE6670_RS25960 and (SEEE6670_RS28290 or SEEE6670_RS39670) and SEEE6670_RS25920 and SEEE6670_RS28455 and SEEE6670_RS25930 and (SEEE6670_RS25945 or SEEE6670_RS45005) and SEEE6670_RS35105 and SEEE6670_RS28450 and SEEE6670_RS42555 and SEEE6670_RS25875 and SEEE6670_RS44680 and SEEE6670_RS28890 and SEEE6670_RS31780 and SEEE6670_RS32885 and SEEE6670_RS31130 and SEEE6670_RS25970 and SEEE6670_RS25890 and unknown gene and SEEE6670_RS35655 and SEEE6670_RS25910 and SEEE6670_RS25885 and SEEE6670_RS26440 and SEEE6670_RS25835 and SEEE6670_RS41520 and SEEE6670_RS31470 and SEEE6670_RS25915 and SEEE6670_RS35100 and SEEE6670_RS42550 and SEEE6670_RS25900 and SEEE6670_RS40395 and SEEE6670_RS37765 and SEEE6670_RS39030.
- => RNA transcription in the cytosol. RNA transcription, encoded by SEEE6670_RS31140 and unknown genes and SEEE6670_RS25965 and SEEE6670_RS25195 and SEEE6670_RS37500 and SEEE6670_RS39460 and SEEE6670_RS32875 and SEEE6670_RS39465 and SEEE6670_RS31105 and SEEE6670_RS31490 and unknown gene and SEEE6670_RS26155.
Boundary reactions, cytosol, leaves the system: 4-Hydroxy-benzyl alcohol; 5-deoxyribose; 5-Methylthio-D-ribose; S-Adenosyl-4-methylthio-2-oxobutanoate; Hydroquinone; Sodium; Biotin; 5-Deoxyadenosine; [ThiS protein].
Boundary reactions, cytosol, both ways: 4,5-dihydroxy-2,3-pentanedione; Produced biomass; 5,6-Dimethylbenzimidazole; Sulfur; Thiocarboxy-[ThiS protein].
Boundary reactions, extracellular space, both ways: (S)-propane-1,2-diol; 1,5-Diaminopentane; 2-Dehydro-3-deoxy-D-gluconate; 2-Demethylmenaquinone 8; (3,4-dihydroxyphenyl)acetate; L-dopa; 3-Hydroxyphenylacetate; 4-Aminobutanoate; 5-Aminosalicylic Acid (Mesalamine); 5-Fluorouracil; 7-Aminoclonazepam; Acetate; N-Acetyl-5-Aminosalicylic Acid; Acetaldehyde; N-acetyl-D-glucosamine; N-Acetylisoniazid; N-acetylneuraminate; Adenine; Adenosylcobalamin; 2-Oxoglutarate; D-alanine; L-alanine; L-alanyl-L-aspartate; L-alanyl-L-glutamine; L-alanyl-L-glutamate; L-alanylglycine; L-alanyl-L-histidine; L-alanyl-L-leucine; L-alanyl-L-threonine; Allantoin; 7-Amino Nitrozepam; L-arabinose; Arbutin; L-arginine; L-aspartate; (R)-3-hydroxybutyrate; benzoate; Benzamide; calcium(2+); Cob(I)alamin; Cob(II)alamin; Cadmium; L-cysteinylglycine; Chloramphenicol; Citrate; Chloride; Carbon dioxide; Co2+; L-Carnitine; cytosine; crotonobetaine; Cu2+; L-cysteine; Clonazepam; Gemcitabine; 2,2-Difluorodeoxyuridine; Dimethyl sulfide; Dimethyl sulfoxide; Dopamine; 2-deoxy-D-ribose; Ethanolamine; Ethanol; 5-Fluorocytosine; Fe2+; Fe3+; Ferrichrome; Formate; D-Fructose; L-Fucose 1-phosphate; L-fucose; Fumarate; D-Glucose 6-phosphate; D-Galactose; D-Galactarate; D-Galactonate; galactitol; D-Galacturonate; D-Glucosamine; gamma-butyrobetaine; glycolaldehyde; D-glucose; D-gluconate; D-glucarate(2-); D-glucuronate; L-glutamine; L-glutamate; Glycine; Glycyl-L-asparagine; Glycyl-L-aspartate; glycine betaine; Glycerol; Glycerol 3-phosphate; Gly-Cys; Glycyl-L-glutamine; Glycyl-L-glutamate; Glycylleucine; Glycyl-L-methionine; Glycylphenylalanine; Glycylproline; Glycyl-L-tyrosine; proton; Water; Hydrogen sulfide; Hexadecanoate (n-C16:0); Hg2+; L-histidine; Hypoxanthine; L-isoleucine; Isoniazid; potassium; D-lactate; L-lactate; L-leucine; L-lysine; L-malate; Maltose; Maltohexaose; maltotriose; D-Mannose; D-Mannose 6-phosphate; mannotriose (beta-1,4); Melibiose; methanol; D-Methionine; L-methionine; L-methionyl-L-alanine; L-methionine-R-sulfoxide; L-Methionine Sulfoxide; magnesium; Mn2+; D-Mannitol; Menaquinone 8; Sodium; Nitrosochloramphenicol; Ammonium; nickel; NMN; Nitrite; Nitrate; Nitrazepam, Benzalin, Neozepam; O2; Oxaloacetate; octadecanoate (n-C18:0); Ornithine; oxalate(2-); Lead; p-Cresol; L-phenylalanine; Protoheme; hydrogenphosphate.
Boundary reactions, extracellular space, both ways: Pimelate; (R)-Pantothenate; Propionate; Diphosphate; Phenylpropanoate; L-proline; Putrescine; Pyruvate; D-ribose; Riboflavin; L-Rhamnose; Salicin; D-glucitol; selenate; selenite; D-serine; L-serine; Siroheme; sulfate; Spermidine; Succinate; Sucrose; Thiamin; L-threonine; trimethylamine; Trimethylamine N-oxide; Trehalose; L-tryptophan; thiosulfate(2-); tetradecanoate (n-C14:0); L-tyrosine; uracil; L-valine; Xanthine; xanthosine; aldehydo-D-xylose; Zinc.

Genes: SEEE6670_RS37505, SEEE6670_RS24515, SEEE6670_RS34415, SEEE6670_RS24035, SEEE6670_RS44935, SEEE6670_RS30995, SEEE6670_RS25730, SEEE6670_RS37060, SEEE6670_RS37520, SEEE6670_RS30960, SEEE6670_RS37690, SEEE6670_RS32550, SEEE6670_RS44185, SEEE6670_RS37510, SEEE6670_RS31135, SEEE6670_RS29530, SEEE6670_RS28875, SEEE6670_RS25925, SEEE6670_RS39445, SEEE6670_RS31575, SEEE6670_RS26005, SEEE6670_RS39455, SEEE6670_RS25850, SEEE6670_RS32870, SEEE6670_RS28880, SEEE6670_RS25905, SEEE6670_RS31785, SEEE6670_RS28570, SEEE6670_RS25865, SEEE6670_RS25950, SEEE6670_RS45010, SEEE6670_RS0123175, SEEE6670_RS25880, SEEE6670_RS33465, SEEE6670_RS24990, SEEE6670_RS27415, SEEE6670_RS25935, SEEE6670_RS35095, SEEE6670_RS40335, SEEE6670_RS0123490, SEEE6670_RS39450, SEEE6670_RS25845, SEEE6670_RS27420, SEEE6670_RS44175, SEEE6670_RS25855, SEEE6670_RS30285, SEEE6670_RS31580, SEEE6670_RS35115, SEEE6670_RS34365, SEEE6670_RS25860, SEEE6670_RS25840, SEEE6670_RS40320, SEEE6670_RS25870, SEEE6670_RS35110, SEEE6670_RS25895, SEEE6670_RS41560, SEEE6670_RS37665, SEEE6670_RS40570, SEEE6670_RS25955, SEEE6670_RS25960, SEEE6670_RS28290, SEEE6670_RS39670, SEEE6670_RS25920, SEEE6670_RS28455, SEEE6670_RS25930, SEEE6670_RS25945, SEEE6670_RS45005, SEEE6670_RS35105, SEEE6670_RS28450, SEEE6670_RS42555, SEEE6670_RS25875, SEEE6670_RS44680, SEEE6670_RS28890, SEEE6670_RS31780, SEEE6670_RS32885, SEEE6670_RS31130, SEEE6670_RS25970, SEEE6670_RS25890, SEEE6670_RS35655, SEEE6670_RS25910, SEEE6670_RS25885, SEEE6670_RS26440, SEEE6670_RS25835, SEEE6670_RS41520, SEEE6670_RS31470, SEEE6670_RS25915, SEEE6670_RS35100, SEEE6670_RS42550, SEEE6670_RS25900, SEEE6670_RS40395, SEEE6670_RS37765, SEEE6670_RS39030, SEEE6670_RS31140, SEEE6670_RS25965, SEEE6670_RS25195, SEEE6670_RS37500, SEEE6670_RS39460, SEEE6670_RS32875, SEEE6670_RS39465, SEEE6670_RS31105, SEEE6670_RS31490, SEEE6670_RS26155

Subsystem: Exchange/demand reaction